Vitamin B12 metabolism in Ureaplasma urealyticum serovar 11 str ATCC 33695
Subsystem of AGORA2 Ureaplasma urealyticum serovar 11 str ATCC 33695, a genome-scale metabolic model of Ureaplasma urealyticum serovar 11 str ATCC 33695, version 2.01. It holds 6 reactions.

1. Cobinamide adenyltransferase, EC 2.5.1.17
   ATP + Cobinamide + proton ⇌ Adenosyl cobinamide + triphosphate(5-)  (cytosol)

2. Adenosyl cobinamide kinase, EC 2.7.1.156
   Adenosyl cobinamide + ATP → Adenosyl cobinamide phosphate + ADP + proton  (cytosol)

3. Adenosyl cobinamide phosphate guanyltransferase, EC 2.7.1.156
   Adenosyl cobinamide phosphate + GTP + proton → Adenosine-GDP-cobinamide + Diphosphate  (cytosol)

4. Adenosylcobalamin 5-phosphate synthase, EC 3.1.3.73
   Adenosine-GDP-cobinamide + N1-(alpha-D-ribosyl)-5,6-dimethylbenzimidazole → Adenosylcobalamin + GMP + proton  (cytosol)

5. Oxygen Independent coproporphyrinogen-III oxidase, EC 1.3.99.22
   2 S-Adenosyl-L-methionine + Coproporphyrinogen III → 2 Carbon dioxide + 2 5-Deoxyadenosine + 2 L-methionine + Protoporphyrinogen IX  (cytosol)

6. alpha-ribazole 5-phosphate phosphatase, EC 3.1.3.-
   N1-(5-Phospho-alpha-D-ribosyl)-5,6-dimethylbenzimidazole + Water → hydrogenphosphate + N1-(alpha-D-ribosyl)-5,6-dimethylbenzimidazole  (cytosol)